beta-Lactam resistance - Streptococcus pneumoniae A026 (serotype 19F)
KEGG pathway spnn01501
Organism: Streptococcus pneumoniae A026 (serotype 19F) (Prokaryotes > Bacteria > Bacilli > Streptococcus)
Projected from a reference pathway through KEGG orthologs, so not all of it need apply to this organism.
Class: Human Diseases > Drug resistance: antimicrobial

Interactions and regulation (reference wiring, genes placed by orthology):
* T308_10845 [ampC] inhibits beta-Lactam antibiotics.
* beta-Lactam antibiotics inhibits T308_01825 [mrcA], T308_10035 [pbp1b], T308_09525 [pbp2A], T308_07625 [pbp2B] and T308_01695 [pbp2X].
* beta-Lactam antibiotics indirectly activates T308_08600 [oppB] group (T308_08600 [oppB], T308_08595 [oppC], T308_08590 [oppD], T308_08585 [oppF]).

Genes:
* T308_07625: penicillin-binding protein 2B [K00687]
* T308_10845: beta-lactamase [K01467; EC 3.5.2.6]
* T308_10035: penicillin-binding protein 1B [K03693]
* T308_01825: penicillin-binding protein 1A [K05366; EC 2.4.99.28, 3.4.16.4]
* T308_08585: oligopeptide transport system ATP-binding protein [K10823]
* T308_09525: penicillin-binding protein 2A [K12555; EC 2.4.99.28, 3.4.16.4]
* T308_01695: penicillin-binding protein 2X [K12556]
* T308_08600: oligopeptide transport system permease protein [K15581]
* T308_08595: oligopeptide transport system permease protein [K15582]
* T308_08590: oligopeptide transport system ATP-binding protein [K15583]
